A KEGG organism pathway
Organism: Jeongeupia sp. USM3 (Prokaryotes > Bacteria > Betaproteobacteria > Jeongeupia)
Genes are placed on KEGG's reference pathway by orthology. The organism may not use every step.
Only part of this genome's gene assignments is listed here.

Reaction sequence 1:
(1) Chorismate <=> 4-Hydroxybenzoate. 4-Hydroxybenzoate + Pyruvate <=> Chorismate (R01302, EC 4.1.3.40). Catalysed by chorismate lyase: BJP62_08200.
(2) 4-Hydroxybenzoate + all-trans-Polyprenyl diphosphate => 4-Hydroxy-3-polyprenylbenzoate. all-trans-Polyprenyl diphosphate + 4-Hydroxybenzoate <=> 4-Hydroxy-3-polyprenylbenzoate + Diphosphate (R05000, EC 2.5.1.39). Catalysed by 4-hydroxybenzoate polyprenyltransferase: BJP62_08205.
(3) 4-Hydroxy-3-polyprenylbenzoate => 2-Polyprenylphenol. 2-Polyprenylphenol + CO2 <=> 4-Hydroxy-3-polyprenylbenzoate (R04985, EC 4.1.1.98). Catalysed by 4-hydroxy-3-polyprenylbenzoate decarboxylase: BJP62_04420; flavin prenyltransferase: BJP62_13185.
(4) 2-Polyprenylphenol => 2-Polyprenyl-6-hydroxyphenol. 2-Polyprenylphenol + NADPH + H+ + Oxygen <=> 2-Polyprenyl-6-hydroxyphenol + NADP+ + H2O (R08768, EC 1.14.13.240). Catalysed by 2-polyprenylphenol 6-hydroxylase: BJP62_06095.
(5) 2-Polyprenyl-6-hydroxyphenol => 2-Polyprenyl-6-methoxyphenol. 2-Polyprenyl-6-hydroxyphenol + S-Adenosyl-L-methionine <=> 2-Polyprenyl-6-methoxyphenol + S-Adenosyl-L-homocysteine (R08769, EC 2.1.1.222). Catalysed by 2-polyprenyl-6-hydroxyphenyl methylase / 3-demethylubiquinone-9 3-methyltransferase: BJP62_04795.
(6) 2-Polyprenyl-6-methoxyphenol => 2-Methoxy-6-all-trans-polyprenyl-1,4-benzoquinol. 2-Polyprenyl-6-methoxyphenol + Oxygen <=> 2-Methoxy-6-all-trans-polyprenyl-1,4-benzoquinol + H2O (R12658, EC 1.14.13.-). Catalysed by 2-octaprenyl-6-methoxyphenol hydroxylase: BJP62_08265.
(7) 2-Methoxy-6-all-trans-polyprenyl-1,4-benzoquinol => 5-Methoxy-2-methyl-3-(all-trans-polyprenyl)benzene-1,4-diol. S-Adenosyl-L-methionine + 2-Methoxy-6-all-trans-polyprenyl-1,4-benzoquinol <=> S-Adenosyl-L-homocysteine + 5-Methoxy-2-methyl-3-(all-trans-polyprenyl)benzene-1,4-diol (R09737, EC 2.1.1.201). Catalysed by demethylmenaquinone methyltransferase / 2-methoxy-6-polyprenyl-1,4-benzoquinol methylase: BJP62_13400.
(8) 5-Methoxy-2-methyl-3-(all-trans-polyprenyl)benzene-1,4-diol => 3-Demethylubiquinol. 5-Methoxy-2-methyl-3-(all-trans-polyprenyl)benzene-1,4-diol + Reduced acceptor + Oxygen <=> 3-Demethylubiquinol + Acceptor + H2O (R12067, EC 1.14.99.60). Catalysed by 3-demethoxyubiquinol 3-hydroxylase: BJP62_07655.
(9) 3-Demethylubiquinol => Ubiquinol. S-Adenosyl-L-methionine + 3-Demethylubiquinol <=> S-Adenosyl-L-homocysteine + Ubiquinol (R12657, EC 2.1.1.64). Catalysed by 2-polyprenyl-6-hydroxyphenyl methylase / 3-demethylubiquinone-9 3-methyltransferase: BJP62_04795.

Further reactions:
Chorismate <=> Isochorismate (R01717, EC 5.4.4.2). Catalysed by isochorismate synthase: BJP62_04325.
1,4-Dihydroxy-2-naphthoyl-CoA => 1,4-Dihydroxy-2-naphthoate. 1,4-Dihydroxy-2-naphthoyl-CoA + H2O <=> 1,4-Dihydroxy-2-naphthoate + CoA (R07262, EC 3.1.2.28). Catalysed by 1,4-dihydroxy-2-naphthoyl-CoA hydrolase: BJP62_07360.
Demethylmenaquinol => Menaquinol. Demethylmenaquinol + S-Adenosyl-L-methionine <=> Menaquinol + S-Adenosyl-L-homocysteine (R09736, EC 2.1.1.163). Catalysed by demethylmenaquinone methyltransferase / 2-methoxy-6-polyprenyl-1,4-benzoquinol methylase: BJP62_13400.
Phylloquinone => Phylloquinol. Phylloquinone + NADH + H+ <=> Phylloquinol + NAD+ (R03816, EC 1.6.5.2). Catalysed by NAD(P)H dehydrogenase (quinone): BJP62_09265, BJP62_11910.
Links 2-Polyprenyl-3-methyl-6-methoxy-1,4-benzoquinone and 2-Polyprenyl-3-methyl-5-hydroxy-6-methoxy-1,4-benzoquinone. 2-Polyprenyl-3-methyl-6-methoxy-1,4-benzoquinone + Reduced acceptor + Oxygen <=> 2-Polyprenyl-3-methyl-5-hydroxy-6-methoxy-1,4-benzoquinone + Acceptor + H2O (R08775, EC 1.14.13.-). Catalysed by 3-demethoxyubiquinol 3-hydroxylase: BJP62_07655.
Menaquinone => Menaquinol. Menaquinone + H+ + NADH <=> Menaquinol + NAD+ (R02964, EC 1.6.5.2). Catalysed by NAD(P)H dehydrogenase (quinone): BJP62_09265, BJP62_11910.
2-Polyprenyl-6-methoxyphenol + Oxygen <=> 2-Polyprenyl-6-methoxy-1,4-benzoquinone + H2O (R08773, EC 1.14.13.-). Catalysed by 2-octaprenyl-6-methoxyphenol hydroxylase: BJP62_08265.
2-Polyprenyl-6-methoxy-1,4-benzoquinone + S-Adenosyl-L-methionine <=> 2-Polyprenyl-3-methyl-6-methoxy-1,4-benzoquinone + S-Adenosyl-L-homocysteine (R08774). Catalysed by demethylmenaquinone methyltransferase / 2-methoxy-6-polyprenyl-1,4-benzoquinol methylase: BJP62_13400.

This pathway is Ubiquinone and other terpenoid-quinone biosynthesis - Jeongeupia sp. USM3.
KEGG pathway jeu00130
Class: Metabolism > Metabolism of cofactors and vitamins

Modules complete in this genome:
Ubiquinone biosynthesis, prokaryotes, chorismate (+ polyprenyl-PP) => ubiquinol (M00117)
